SRR9206235.asm1 (Gibbons-Lab/2021_microbiome_course_data): Fructose and mannose metabolism
Organism: an organism or community that the file does not name
6 reactions and 8 genes.
The model file names no subsystems; reactions are grouped by the subsystem or pathway that their identifiers have in BiGG, VMH, KEGG or MetaCyc, so a group may be only a fragment of its pathway.

1. CD6P
   CTP + D-Fructose 6-phosphate → CDP + D-Fructose 1,6-bisphosphate + H+  (cytosol)
   Genes: k141_84_297

2. D Fructose 1 phosphate D glyceraldehyde 3 phosphate lyase (FBA2), EC 4.1.2.13
   D-Fructose 1-phosphate ⇌ Dihydroxyacetone phosphate + D-Glyceraldehyde  (cytosol)
   Genes: k141_76_247

3. ID6P
   D-Fructose 6-phosphate + ITP → D-Fructose 1,6-bisphosphate + H+ + IDP  (cytosol)
   Genes: k141_84_297

4. Mannose 1 phosphate guanylyltransferase (MAN1PT), EC 2.7.7.13
   GTP + H+ + D-Mannose 1-phosphate → GDP-D-mannose + Diphosphate  (cytosol)
   Genes: k141_14_52 or k141_26_91 or k141_66_3 or k141_84_519

5. D sorbitol dehydrogenase  D fructose producing (SBTD_D2), EC 1.1.1.14, 1.1.1.15
   NAD+ + D-Sorbitol → D-Fructose + H+ + NADH  (cytosol)
   Genes: k141_25_71 or k141_48_78

6. UTP:D-fructose-6-phosphate 1-phosphotransferase EC:2.7.1.11 (r0191)
   D-Fructose 6-phosphate + UTP → D-Fructose 1,6-bisphosphate + H+ + UDP  (cytosol)
   Genes: k141_84_297